EMBL GEMs Micromonospora aurantiaca ATCC 27029: Oxidative Phosphorylation
Organism: Micromonospora aurantiaca ATCC 27029
18 reactions and 32 genes.
The model file names no subsystems; reactions are grouped by the subsystem or pathway that their identifiers have in BiGG, VMH, KEGG or MetaCyc, so a group may be only a fragment of its pathway.

1. Dimethyl sulfoxide reductase (Demethylmenaquinol 8) (DMSOR2e)
   2-Demethylmenaquinol 8 [cytosol] + Dimethyl sulfoxide [extracellular space] => 2-Demethylmenaquinone 8 [cytosol] + Dimethyl sulfide [extracellular space] + H2O [extracellular space]

2. Glucose dehydrogenase (ubiquinone-8 as acceptor) (periplasm) (GLCDpp)
   Ubiquinone-8 [cytosol] + D-Glucose [periplasm] + H2O [periplasm] => Ubiquinol-8 [cytosol] + D-Gluconate [periplasm] + H+ [periplasm]
   Genes: WP_013284474.1 or WP_013284644.1

3. L-Lactate dehydrogenase (ubiquinone) (L_LACD2), EC 1.1.2.3
   L-Lactate + Ubiquinone-8 => Pyruvate + Ubiquinol-8  (cytosol)
   Genes: WP_013286619.1

4. Pyruvate oxidase (POX)
   H2O + Pyruvate + Ubiquinone-8 => Acetate + CO2 + Ubiquinol-8  (cytosol)
   Genes: WP_013287358.1

5. NADPH Quinone Reductase (Ubiquinone-8) (NADPHQR2)
   H+ + Nicotinamide adenine dinucleotide phosphate - reduced + Ubiquinone-8 => Nicotinamide adenine dinucleotide phosphate + Ubiquinol-8  (cytosol)
   Genes: WP_013283683.1 or WP_013289324.1

6. NAD transhydrogenase (NADTRHD), EC 1.6.1.3
   Nicotinamide adenine dinucleotide + Nicotinamide adenine dinucleotide phosphate - reduced => Nicotinamide adenine dinucleotide - reduced + Nicotinamide adenine dinucleotide phosphate  (cytosol)
   Genes: WP_013286248.1

7. Nitrate reductase (Ubiquinol-8) (NO3R1)
   2 H+ [cytosol] + Nitrate [cytosol] + Ubiquinol-8 [cytosol] => H2O [cytosol] + Nitrite [cytosol] + Ubiquinone-8 [cytosol] + 2 H+ [extracellular space]
   Genes: WP_013287110.1 and WP_013287111.1 and WP_013287112.1 and WP_013287113.1

8. Nitrite Reductase (NADH) (NTRIR2x), EC 1.7.1.4
   5 H+ + 3 Nicotinamide adenine dinucleotide - reduced + Nitrite => 2 H2O + 3 Nicotinamide adenine dinucleotide + Ammonium  (cytosol)
   Genes: (WP_013288582.1 and WP_013288584.1) or (WP_013288362.1 and WP_013288583.1 and WP_013288584.1)

9. QRr
   H+ + Nicotinamide adenine dinucleotide phosphate - reduced + Ubiquinone => Nicotinamide adenine dinucleotide phosphate + Ubiquinol  (cytosol)
   Genes: WP_013289248.1

10. Tetrathionate Dehydrogenase Demethylmenaquinol 8 periplasm (TETDHpp2)
   2-Demethylmenaquinol 8 [cytosol] + Tetrathionate [periplasm] => 2-Demethylmenaquinone 8 [cytosol] + 2 H+ [periplasm] + 2 Thiosulfate [periplasm]

11. Thioredoxin reductase (NADPH) (TRDR), EC 1.8.1.9
   H+ + Nicotinamide adenine dinucleotide phosphate - reduced + Oxidized thioredoxin => Nicotinamide adenine dinucleotide phosphate + Reduced thioredoxin  (cytosol)
   Genes: WP_013284069.1 or WP_013287813.1 or WP_013289131.1 or WP_041784681.1

12. CYO1a
   2 H+ [cytosol] + 2 Ferricytochrome c [cytosol] + Ubiquinol [cytosol] => 2 H+ [extracellular space] + 2 Ferrocytochrome c C42H53FeN8O6S2 [cytosol] + Ubiquinone [cytosol]
   Genes: WP_013287691.1 and WP_013287692.1 and WP_013287693.1

13. CYO1b
   0.5 O2 + 2 Ferrocytochrome c C42H53FeN8O6S2 => H2O + 2 Ferricytochrome c  (cytosol)
   Genes: WP_013284349.1 and WP_013287455.1 and WP_013287694.1 and WP_013287700.1

14. Cytochrome oxidase bd (menaquinol-8: 2 protons) (periplasm) (CYTBD2pp)
   2 H+ [cytosol] + Menaquinol 8 [cytosol] + 0.5 O2 [cytosol] => H2O [cytosol] + Menaquinone 8 [cytosol] + 2 H+ [periplasm]
   Genes: WP_013284000.1 and WP_013284001.1 and WP_013284003.1 and WP_013286337.1

15. L-Lactate dehydrogenase (menaquinone) (L_LACD3), EC 1.1.2.3
   L-Lactate + Menaquinone 8 => Menaquinol 8 + Pyruvate  (cytosol)
   Genes: WP_013286619.1

16. Nitrate reductase (Menaquinol-8) (NO3R2)
   2 H+ [cytosol] + Menaquinol 8 [cytosol] + Nitrate [cytosol] => H2O [cytosol] + Menaquinone 8 [cytosol] + Nitrite [cytosol] + 2 H+ [extracellular space]
   Genes: WP_013287110.1 and WP_013287111.1 and WP_013287112.1 and WP_013287113.1

17. NADH dehydrogenase (menaquinone-8 & 0 protons) (NADH10)
   H+ + Menaquinone 8 + Nicotinamide adenine dinucleotide - reduced => Menaquinol 8 + Nicotinamide adenine dinucleotide  (cytosol)
   Genes: WP_013285078.1

18. NADPH Quinone Reductase (Menaquinone-8) (NADPHQR3)
   H+ + Menaquinone 8 + Nicotinamide adenine dinucleotide phosphate - reduced => Menaquinol 8 + Nicotinamide adenine dinucleotide phosphate  (cytosol)
   Genes: WP_013285078.1

Genes: WP_013287691.1, WP_013287692.1, WP_013287693.1, WP_013284349.1, WP_013287455.1, WP_013287694.1, WP_013287700.1, WP_013284000.1, WP_013284001.1, WP_013284003.1, WP_013286337.1, WP_013284474.1, WP_013284644.1, WP_013286619.1, WP_013285078.1, WP_013283683.1, WP_013289324.1, WP_013286248.1, WP_013287110.1, WP_013287111.1, WP_013287112.1, WP_013287113.1, WP_013288582.1, WP_013288584.1, WP_013288362.1, WP_013288583.1, WP_013287358.1, WP_013289248.1, WP_013284069.1, WP_013287813.1, WP_013289131.1, WP_041784681.1